Purine metabolism in Listeria monocytogenes serotype 1/2a str. 02-5993
Subsystem of 1196180.3 (emmamglass/PATHGENN), a genome-scale metabolic model of Listeria monocytogenes serotype 1/2a str. 02-5993. It holds 74 reactions and 89 genes.
The model file names no subsystems; reactions are grouped by the subsystem or pathway that their identifiers have in BiGG, VMH, KEGG or MetaCyc, so a group may be only a fragment of its pathway.
Gene identifiers with a prefix, such as kgy:EHF36_08190, appear to be sequence matches in KEGG and can belong to other species.

reaction | equation | compartment | EC | gene rule | PMID
Urate,Nadh:Oxygen Oxidoreductase (5-Hydroxyisourate Forming) | O2 + Urate + NADH + H+ => 5-Hydroxyisourate + H2O + NAD | cytosol | 1.14.13.113 | kgy:EHF36_08190 | -
Sulfate Adenylyltransferase | APS + PPi => Sulfate + ATP | cytosol | 2.7.7.4 | bsk:BCA52141_I1379 or fer:FNB15_04195 or pmob:HG718_01310 or dvn:HQ394_03370 or rpe:RPE_1761 or nio:NITINOP_1277 | -
Adenylylsulfate Kinase | ATP + APS <=> 3-phosphoadenylylsulfate + ADP + H+ | cytosol | 2.7.1.25 | bsk:BCA52141_I1379 or fer:FNB15_04195 or pmob:HG718_01310 or dvn:HQ394_03370 or rpe:RPE_1761 or nio:NITINOP_1277 | -
XTP pyrophosphohydrolase | XTP + H2O => XMP + PPi + 2 H+ | cytosol | 3.6.1.-, 3.6.1.19, 3.6.1.66 | gct:GC56T3_0826 or lmn:LM5578_1312 or ntr:B0W44_04475 | -
Xanthosine 5'-Phosphate Phosphohydrolase | H2O + XMP => Xanthosine + Phosphate | cytosol | 3.1.3.5 | bih:BIP78_1623 or pbut:DTO10_09525 or pdh:B9T62_01610 or lmr:LMR479A_0138 | -
IMP dehydrogenase | H2O + NAD + IMP <=> NADH + H+ + XMP | cytosol | 1.1.1.205 | lmo:lmo0132 or halp:DOS48_04445 or mif:Metin_1180 or lmo:lmo2758 | -
Gmp Synthetase | ATP + NH3 + XMP => PPi + AMP + 3 H+ + GMP | cytosol | 6.3.4.1, 6.3.5.2 | lmn:LM5578_1179 or lpp:lpp2859 | -
5'-AMP nucleotidase | H2O + GMP <=> Guanosine + Phosphate | cytosol | 3.1.3.5 | bih:BIP78_1623 or pbut:DTO10_09525 or pdh:B9T62_01610 or lmr:LMR479A_0138 | -
Guanylate Kinase | ATP + H+ + GMP <=> ADP + GDP | cytosol | 2.7.4.8 | lmn:LM5578_2029 | -
GMP synthase | H2O + ATP + L-Glutamine + XMP => PPi + AMP + L-Glutamate + 3 H+ + GMP | cytosol | 6.3.5.2 | lmn:LM5578_1179 or lpp:lpp2859 | -
GTP diphosphohydrolase (diphosphate-forming) | GTP + H2O => GMP + PPi + 2 H+ | cytosol | 3.6.1.19, 3.6.1.8 | gct:GC56T3_0826 or lmn:LM5578_1312 or ntr:B0W44_04475 | -
5'-Nucleotidase | H2O + AMP => Adenosine + Phosphate | cytosol | 3.1.3.5 | bih:BIP78_1623 or pbut:DTO10_09525 or pdh:B9T62_01610 or lmr:LMR479A_0138 | -
Purine Nucleoside Phosphorylase | Phosphate + Adenosine <=> Adenine + Ribose 1-phosphate | cytosol | 2.4.2.1 | lmo:lmo1856 or lmo:lmo1953 | -
Deoxyadenosine:orthophosphate ribosyltransferase | Adenine + deoxyribose-1-phosphate => Phosphate + Deoxyadenosine | cytosol | 2.4.2.1 | lmo:lmo1856 or lmo:lmo1953 | -
ATP:deoxyadenosine 5'-phosphotransferase | ATP + Deoxyadenosine <=> ADP + H+ + dAMP | cytosol | 2.7.1.76 | ldl:LBU_1779 | -
2'-Deoxyadenosine 5'-monophosphate phosphohydrolase | dAMP + H2O => Deoxyadenosine + Phosphate | cytosol | 3.1.3.5 | bih:BIP78_1623 or pbut:DTO10_09525 or pdh:B9T62_01610 or prq:CYG50_02685 or lmr:LMR479A_0138 | -
Atp:Damp Phosphotransferase | ATP + H+ + dAMP <=> ADP + dADP | cytosol | 2.7.4.11, 2.7.4.3 | lmo:lmo2611 | -
Dadp Phosphotransferase | dADP + ATP <=> dATP + ADP | cytosol | 2.7.4.6 | lmo:lmo1929 | -
dATP:pyruvate 2-O-phosphotransferase | Phosphoenolpyruvate + H+ + dADP <=> Pyruvate + dATP | cytosol | 2.7.1.40 | lmo:lmo1570 | -
GTP:pyruvate 2-O-phosphotransferase | GDP + Phosphoenolpyruvate + H+ <=> Pyruvate + GTP | cytosol | 2.7.1.40 | lmo:lmo1570 | -
dATP:pyruvate O2-phosphotransferase | Phosphoenolpyruvate + H+ + dGDP <=> Pyruvate + dGTP | cytosol | 2.7.1.40 | lmo:lmo1570 | -
2'-Deoxyguanosine 5'-triphosphate diphosphohydrolase | dGTP + H2O => dGMP + PPi + 2 H+ | cytosol | 3.6.1.-, 3.6.1.19 | gct:GC56T3_0826 or lmn:LM5578_1312 or ntr:B0W44_04475 | -
2'-Deoxyguanosine 5'-monophosphate phosphohydrolase | H2O + dGMP => Deoxyguanosine + Phosphate | cytosol | 3.1.3.5 | bih:BIP78_1623 or pbut:DTO10_09525 or pdh:B9T62_01610 or prq:CYG50_02685 or lmr:LMR479A_0138 | -
dGTP triphosphohydrolase | H2O + dGTP <=> Deoxyguanosine + H+ + Triphosphate | cytosol | 3.1.5.1 | lmo:lmo2657 | -
Dgmp Phosphotransferase | ATP + H+ + dGMP <=> ADP + dGDP | cytosol | 2.7.4.12, 2.7.4.8 | lmn:LM5578_2029 | -
Dgdp Phosphotransferase | dGDP + ATP <=> ADP + dGTP | cytosol | 2.7.4.6 | lmo:lmo1929 | -
2'-Deoxyguanosine 5'-diphosphate:oxidized-thioredoxin | GDP + trdrd <=> H2O + dGDP + trdox | cytosol | 1.17.4.1 | naa:Nps_03390 or lmo:lmo2154 or lmo:lmo2155 | -
2'-Deoxyadenosine 5'-diphosphate:oxidized-thioredoxin | ADP + trdrd <=> H2O + dADP + trdox | cytosol | 1.17.4.1 | naa:Nps_03390 or lmo:lmo2154 or lmo:lmo2155 | -
ADENPRIBOSYLTRAN-RXN | PRPP + Adenine => PPi + AMP + H+ | cytosol | 2.4.2.7, 2.4.2.8 | syf:Synpcc7942_2454 or lmo:lmo1524 | -
Adenine aminohydrolase | H2O + H+ + Adenine <=> NH3 + HYXN | cytosol | 3.5.4.2 | lmn:LM5578_1942 | -
Inosine:Phosphate Alpha-D-Ribosyltransferase | HYXN + Ribose 1-phosphate => Phosphate + Inosine | cytosol | 2.4.2.1, 2.4.2.15 | lmo:lmo1856 or lmo:lmo1953 | -
5'-AMP nucleotidase | H2O + IMP <=> Inosine + Phosphate | cytosol | 3.1.3.5, 3.1.3.99 | bih:BIP78_1623 or pbut:DTO10_09525 or pdh:B9T62_01610 or lmr:LMR479A_0138 | -
Deoxyinosine:orthophosphate ribosyltransferase | HYXN + deoxyribose-1-phosphate => Deoxyinosine + Phosphate | cytosol | 2.4.2.1, 2.4.2.4 | lmo:lmo1856 or lmo:lmo1953 | -
Hypoxanthine Phosphoribosyltransferase | PRPP + HYXN => PPi + H+ + IMP | cytosol | 2.4.2.8 | lmo:lmo0219 | -
ADENYLOSUCCINATE-SYNTHASE-RXN | GTP + L-Aspartate + IMP => Phosphate + GDP + 2 H+ + Adenylosuccinate | cytosol | 6.3.4.4 | lmo:lmo0055 | -
6-N-(1,2-dicarboxyethyl)AMP AMP-lyase | Adenylosuccinate <=> AMP + Fumarate | cytosol | 4.3.2.2 | lmn:LM5578_1973 | -
6-N-(1,2-Dicarboxyethyl)Amp Amp-Lyase | SAICAR <=> AICAR + Fumarate | cytosol | 4.3.2.2 | lmn:LM5578_1973 | -
10-Formyltetrahydrofolate:5'-phosphoribosyl-5-amino-4- | 10-Formyltetrahydrofolate + AICAR <=> FAICAR + Tetrahydrofolate | cytosol | 2.1.2.3 | lmo:lmo1765 | -
Phosphoribosylglycinamide Formyltransferase | 10-Formyltetrahydrofolate + GAR <=> H+ + Tetrahydrofolate + N-Formyl-GAR | cytosol | 2.1.2.2 | lmo:lmo1766 | -
Phosphoribosylformylglycinamidine Synthase | H2O + ATP + L-Glutamine + N-Formyl-GAR => ADP + Phosphate + L-Glutamate + H+ + 5'-Phosphoribosylformylglycinamidine | cytosol | 6.3.5.3 | tnr:Thena_1233 or hco:LOKO_01542 or taci:TDSAC_1210 | -
Phosphoribosylformylglycinamidine Cyclo-Ligase | 5'-Phosphoribosylformylglycinamidine + ATP <=> AIR + ADP + Phosphate + H+ | cytosol | 6.3.3.1 | clt:CM240_2724 or ruk:A4V00_16220 or lmn:LM5578_1967 | -
5-Amino-1-(5-Phospho-D-Ribosyl)Imidazole:Carbon-Dioxide Ligase (Adp-Forming) | ATP + H2CO3 + AIR => 5-phosphoribosyl-5-carboxyaminoimidazole + ADP + Phosphate + 2 H+ | cytosol | 6.3.4.18 | lmo:lmo1774 | -
IMP 1,2-hydrolase (decyclizing) | FAICAR => H2O + IMP | cytosol | 2.1.2.3, 3.5.4.10 | lmo:lmo1765 | -
Xanthosine:Orthophosphate Ribosyltransferase | XAN + Ribose 1-phosphate => Phosphate + Xanthosine | cytosol | 2.4.2.-, 2.4.2.1 | lmo:lmo1856 or lmo:lmo1953 | -
Purine Nucleoside Phosphorylase | Guanine + Ribose 1-phosphate => Phosphate + Guanosine | cytosol | 2.4.2.1, 2.4.2.15 | lmo:lmo1856 or lmo:lmo1953 | -
Adenylate Cyclase, Nucleus | ATP => cAMP + PPi + H+ | cytosol | 4.6.1.1 | apm:HIMB5_00008340 or mlg:CWB41_11695 or cap:CLDAP_05270 or aba:Acid345_2395 or bof:FQV39_14950 or teh:GKE56_07695 or mmic:RN08_1798 or arp:NIES39_E02730 or puv:PUV_17270 or lfs:HFV01_24045 or ter:Tery_3412 | -
Adenosine 3',5'-Phosphate 5'-Nucleotidohydrolase, Nucleus | H2O + cAMP => AMP + H+ | cytosol | 3.1.4.17, 3.1.4.53 | halg:HUG10_17610 or fsy:FsymDg_3445 or mmil:sm9_0626 or ccoh:SAMEA4530647_0482 or nic:DSQ20_08145 | -
Guanylate Cyclase, Nucleus | GTP => cGMP + PPi + H+ | cytosol | 4.6.1.1, 4.6.1.2 | apm:HIMB5_00008340 or mlg:CWB41_11695 or cap:CLDAP_05270 or aba:Acid345_2395 or bof:FQV39_14950 or teh:GKE56_07695 or mmic:RN08_1798 or arp:NIES39_E02730 or puv:PUV_17270 or lfs:HFV01_24045 or ter:Tery_3412 | -
3.6.4.9-RXN | H2O + ATP => ADP + Phosphate + H+ | cytosol | 3.6.1.15, 3.6.1.3, 3.6.1.5 | lmn:LM5578_2055 or mmet:MCMEM_1083 or saf:SULAZ_1426 or cmq:B840_02390 or gps:C427_1952 or aft:BBF96_01750 or aaxa:NCTC10138_00241 or crn:CAR_c19150 | -
Phosphoribosylaminoimidazole-Succinocarboxamide Synthetase | 5'-Phosphoribosyl-4-carboxy-5-aminoimidazole + ATP + L-Aspartate => SAICAR + ADP + Phosphate + 2 H+ | cytosol | 6.3.2.6 | lmn:LM5578_1972 | -
Adp-Ribose Pyrophosphatase | ADPribose + H2O => AMP + 2 H+ + ribose-5-phosphate | cytosol | 3.6.1.-, 3.6.1.13, 3.6.1.21 | masy:DPH57_01655 or lmo:lmo1965 | -
Allantoate deiminase | Allantoate + H2O + 2 H+ <=> Ureidoglycine + CO2 + NH3 | cytosol | 3.5.3.9 | lmo:lmo0537 | -
ATP:IDP phosphotransferase | ATP + IDP <=> ADP + ITP | cytosol | 2.7.4.6 | lmo:lmo1929 | -
Inosine 5'-triphosphate pyrophosphohydrolase | ITP + H2O => IMP + PPi + 2 H+ | cytosol | 3.6.1.-, 3.6.1.19, 3.6.1.8 | gct:GC56T3_0826 or lmn:LM5578_1312 or ntr:B0W44_04475 | -
ATP:ADP phosphatransferase | => | several | - | lmo:lmo1929 | - Closed in the default model.
Gdp Phosphotransferase | ATP + GDP <=> ADP + GTP | cytosol | 2.7.4.6 | lmo:lmo1929 | -
Atp:Didp Phosphotransferase | dIDP + ATP <=> dITP + ADP | cytosol | 2.7.4.6 | lmo:lmo1929 | -
2'-Deoxyinosine-5'-triphosphate pyrophosphohydrolase | dITP + H2O => dIMP + PPi + 2 H+ | cytosol | 3.6.1.-, 3.6.1.19 | gct:GC56T3_0826 or lmn:LM5578_1312 or ntr:B0W44_04475 | -
Bis(5'-Adenosyl)-Triphosphatase | ApppA + H2O => ADP + AMP + H+ | cytosol | 3.6.1.29 | kdi:Krodi_0287 | -
5-carboxyamino-1-(5-phospho-D-ribosyl)imidazole carboxymutase | 5'-Phosphoribosyl-4-carboxy-5-aminoimidazole => 5-phosphoribosyl-5-carboxyaminoimidazole + H+ | cytosol | 5.4.99.18 | lmo:lmo1775 | -
Adenylokinase | ATP + AMP + H+ <=> 2 ADP | cytosol | 2.7.4.3 | lmo:lmo2611 | -
Deoxyguanosine:orthophosphate ribosyltransferase | Guanine + deoxyribose-1-phosphate => Phosphate + Deoxyguanosine | cytosol | 2.4.2.1, 2.4.2.4 | lmo:lmo1856 or lmo:lmo1953 | -
Gtp Diphosphokinase | ATP + GTP <=> AMP + 2 H+ + Guanosine 5'-triphosphate,3'-diphosphate | cytosol | 2.7.6.5 | lmo:lmo0967 or lmn:LM5578_0881 or lmo:lmo1523 | -
Guanosine-5'-Triphosphate,3'-Diphosphate Pyrophosphatase | Guanosine 5'-triphosphate,3'-diphosphate + H2O => Phosphate + H+ + Guanosine 3',5'-bis(diphosphate) | cytosol | 3.6.1.11, 3.6.1.40 | tav:G4V39_10830 | -
Guanosine-3',5'-bis(diphosphate) 3'-pyrophosphohydrolase | Guanosine 3',5'-bis(diphosphate) + H2O => GDP + PPi | cytosol | 3.1.7.2 | bmd:BMD_2402 or lmo:lmo1523 | -
Xmp:Pyrophosphate Phosphoribosyltransferase | PRPP + XAN => PPi + H+ + XMP | cytosol | 2.4.2.22, 2.4.2.8 | lmo:lmo0219 or esg:EsVE80_15250 or lmn:LM5578_2086 | -
Diphosphate 5-Phospho-Alpha-D-Ribosyltransferase | PRPP + Guanine => PPi + H+ + GMP | cytosol | 2.4.2.22, 2.4.2.7, 2.4.2.8 | lmo:lmo0219 or esg:EsVE80_15250 or lmn:LM5578_2086 or syf:Synpcc7942_2454 or lmo:lmo1524 | -
Glutamine Ribosylpyrophosphate 5-Phosphate Amidotransferase | H2O + L-Glutamine + PRPP => PPi + L-Glutamate + H+ + 5-Phosphoribosylamine | cytosol | 2.4.2.14 | lmn:LM5578_1968 | -
Phosphoribosylglycinamide Synthetase | 5-Phosphoribosylamine + ATP + Glycine => ADP + Phosphate + H+ + GAR | cytosol | 6.3.4.13 | lmn:LM5578_1964 | -
ATP:carbamate phosphotransferase | ADP + 2 H+ + Carbamoylphosphate => ATP + CO2 + NH3 | cytosol | 2.7.2.2 | lmo:lmo0039 | -
1-(5'-Phosphoribosyl)-5-Amino-4-Imidazolecarboxamide:Pyrophosphate Phosphoribosyltransferase | 5-Amino-4-imidazolecarboxyamide + PRPP => AICAR + PPi + H+ | cytosol | 2.4.2.7 | syf:Synpcc7942_2454 or lmo:lmo1524 | -
APS:ATP adenylyltransferase | ATP + APS => Sulfate + H+ + AppppA | cytosol | 2.7.7.53 | mmal:CKJ54_13250 | -
Bis(5'-Nucleosyl)-Tetraphosphatase (Symmetrical) | AppppA + H2O <=> 2 ADP | cytosol | 3.6.1.41 | asw:CVS48_18750 | -
ADP:ATP adenylyltransferase | ATP + ADP => Phosphate + H+ + AppppA | cytosol | 2.7.7.53 | mmal:CKJ54_13250 | -